One subsystem of Model Exported from COBRA Toolbox (emilpaulitz/PCM), a genome-scale metabolic model of an organism or community that the file does not name: 7 reactions and 2 genes.

- L-Tryptophan [chloroplast] -> Melatonin biosynthesis ex-/import constraint [chloroplast] + L-Tryptophan [cytosol]. transport of tryptophan, no gene assigned.
- Melatonin biosynthesis ex-/import constraint [chloroplast] + Serotonin [cytosol] -> Serotonin [chloroplast]. transport of serotonin, no gene assigned.
- [FA0705] CoA 2:0 [Acetyl coenzyme A] + Serotonin -> CoA + N-Acetylserotonin in the chloroplast. acetyl-CoA:aralkylamine N-acetyltransferase (EC 2.3.1.87), encoded by At1g26220 or At1g32070. Imported from aragem model, gpr from Uniprot
- N-Acetylserotonin [chloroplast] -> Melatonin precursor export pseudo metabolite [chloroplast] + N-Acetylserotonin [cytosol]. transport of N-Acetylserotonin, no gene assigned.
- Melatonin biosynthesis ex-/import constraint [chloroplast] + 5-Methoxytryptamine [cytosol] -> 5-Methoxytryptamine [chloroplast]. transport of 5-methoxytryptamine, no gene assigned.
- [FA0705] CoA 2:0 [Acetyl coenzyme A] + 5-Methoxytryptamine -> CoA + Melatonin in the chloroplast. SNAT reaction producing melatonin, encoded by At1g32070.
- Melatonin [chloroplast] -> Melatonin precursor export pseudo metabolite [chloroplast] + Melatonin [cytosol]. transport of melatonin, no gene assigned.

Genes: At1g26220, At1g32070

Subsystem: MetaCyc:serotonin and melatonin biosynthesis II